One subsystem of Path2Models BMID000000142604, a genome-scale metabolic model of Halobacillus halophilus (strain ATCC 35676 / DSM 2266 / JCM 20832 / NBRC 102448/ NCIMB 2269): 2 reactions and 1 gene.
The model assigns no subsystems; reactions are grouped by the KEGG pathway of their KEGG reaction, so a group may be only a fragment of its pathway. Arrows are two-way because the pipeline did not curate directions.

reaction | equation | compartment | EC | gene rule | PMID
2-phenylacetamide amidohydrolase | H(+) + H2O + 2-phenylacetamide ⇌ H(+) + NH4(+) + phenylacetate | intracellular | 3.5.1.4 | HBHAL_4870 | -
R05551 | H2O + acrylamide ⇌ acrylate + NH4(+) | intracellular | 3.5.1.4, 3.5.1.49 | HBHAL_4870 | -

Subsystem: Styrene degradation